A KEGG organism pathway
Organism: Niallia sp. Kr1 (Prokaryotes > Bacteria > Bacilli > Niallia)
Derived from the reference map by orthology, which does not show that the pathway is active here.
Only part of this genome's gene assignments is listed here.

Reaction sequence 1 (genes listed for only part of it)
1) Oxaloacetate + Acetyl-CoA <=> Citrate. Citrate + CoA <=> Acetyl-CoA + H2O + Oxaloacetate (R00351, EC 2.3.3.5). Catalysed by 2-methylcitrate synthase: citZ (Q5760_19880).
2) Citrate <=> Isocitrate. Reaction R01325 then R01900 or R01324.
3) Isocitrate => 2-Oxoglutarate. Isocitrate + NADP+ <=> Oxalosuccinate + NADPH + H+ (R01899, EC 1.1.1.42). Catalysed by isocitrate dehydrogenase: icd (Q5760_19875). Then: Oxalosuccinate <=> 2-Oxoglutarate + CO2 (R00268, EC 1.1.1.42). Catalysed by isocitrate dehydrogenase: icd. Alternatively: Isocitrate + NADP+ <=> 2-Oxoglutarate + CO2 + NADPH + H+ (R00267, EC 1.1.1.42). Catalysed by isocitrate dehydrogenase: icd.

Reaction sequence 2 (genes listed for only part of it)
1) Acetyl-CoA + Oxaloacetate <=> Citrate. Reaction R00351 (citZ), as in step 1 of reaction sequence 1.
2) Citrate <=> Isocitrate. Reaction R01325 then R01900 or R01324.
3) Isocitrate => 2-Oxoglutarate. Reaction R01899 (icd), as in step 3 of reaction sequence 1. Then: Reaction R00268 (icd), as in step 3 of reaction sequence 1. Alternatively: Reaction R00267 (icd), as in step 3 of reaction sequence 1.
4) 2-Oxoglutarate + Enzyme N6-(lipoyl)lysine => [Dihydrolipoyllysine-residue succinyltransferase] S-succinyldihydrolipoyllysine. Reaction R00621 then R03316 or R01700.
5) [Dihydrolipoyllysine-residue succinyltransferase] S-succinyldihydrolipoyllysine <=> Succinyl-CoA + Enzyme N6-(dihydrolipoyl)lysine. Reaction R02570.
6) Enzyme N6-(dihydrolipoyl)lysine <=> Enzyme N6-(lipoyl)lysine. Enzyme N6-(dihydrolipoyl)lysine + NAD+ <=> Enzyme N6-(lipoyl)lysine + NADH + H+ (R07618, EC 1.8.1.4). Catalysed by dihydrolipoyl dehydrogenase: lpdA (Q5760_16875), lpdA (Q5760_18135).
  Alternative to steps 4-5: 2-Oxoglutarate <=> Succinyl-CoA. 2 Reduced ferredoxin + Succinyl-CoA + CO2 + 2 H+ <=> 2 Oxidized ferredoxin + 2-Oxoglutarate + CoA (R01197, EC 1.2.7.11, 1.2.7.3). Catalysed by 2-oxoglutarate/2-oxoacid ferredoxin oxidoreductase subunit beta: Q5760_15745.
7) Succinyl-CoA <=> Succinate. ATP + Succinate + CoA <=> ADP + Orthophosphate + Succinyl-CoA (R00405, EC 6.2.1.5). Catalysed by succinyl-CoA synthetase alpha subunit: sucD (Q5760_16190); succinyl-CoA synthetase beta subunit: sucC (Q5760_16195).
8) Succinate <=> Fumarate. Quinone + Succinate <=> Hydroquinone + Fumarate (R02164, EC 1.3.5.1). Catalysed by succinate dehydrogenase flavoprotein subunit: sdhA (Q5760_19680); succinate dehydrogenase iron-sulfur subunit: sdhB (Q5760_19675).
9) Fumarate <=> (S)-Malate. Reaction R01082.
10) (S)-Malate <=> Oxaloacetate. (S)-Malate + NAD+ <=> Oxaloacetate + NADH + H+ (R00342, EC 1.1.1.37). Catalysed by malate dehydrogenase: mdh (Q5760_19870).

Further reactions
  Pyruvate <=> Acetyl-CoA. 2 Reduced ferredoxin + Acetyl-CoA + CO2 + 2 H+ <=> 2 Oxidized ferredoxin + Pyruvate + CoA (R01196, EC 1.2.7.11). Catalysed by 2-oxoglutarate/2-oxoacid ferredoxin oxidoreductase subunit beta: Q5760_15745.
  Pyruvate + Thiamin diphosphate => 2-(alpha-Hydroxyethyl)thiamine diphosphate. Pyruvate + Thiamin diphosphate <=> 2-(alpha-Hydroxyethyl)thiamine diphosphate + CO2 (R00014, EC 1.2.4.1). Catalysed by pyruvate dehydrogenase E1 component subunit beta: Q5760_16885.
  2-(alpha-Hydroxyethyl)thiamine diphosphate + Enzyme N6-(lipoyl)lysine <=> [Dihydrolipoyllysine-residue acetyltransferase] S-acetyldihydrolipoyllysine + Thiamin diphosphate (R03270, EC 1.2.4.1). Catalysed by pyruvate dehydrogenase E1 component subunit beta: Q5760_16885.
  Pyruvate => Oxaloacetate. ATP + Pyruvate + HCO3- <=> ADP + Orthophosphate + Oxaloacetate (R00344, EC 6.4.1.1). Catalysed by pyruvate carboxylase: pyc (Q5760_16775).

Name of this pathway: Citrate cycle (TCA cycle) - Niallia sp. Kr1
KEGG pathway niak00020
Class: Metabolism > Carbohydrate metabolism

Modules complete in this genome
  Citrate cycle, first carbon oxidation, oxaloacetate => 2-oxoglutarate (M00010)
